SRR9275122.asm1 (Gibbons-Lab/2021_microbiome_course_data): Aromatic Compounds Degradation, B Ketoadipate pathway
Organism: an organism or community that the file does not name
5 reactions.
The model file names no subsystems; reactions are grouped by the subsystem or pathway that their identifiers have in BiGG, VMH, KEGG or MetaCyc, so a group may be only a fragment of its pathway.

reaction | equation | compartment | EC | gene rule | PMID
DHSKDH: Dehydroshikimate dehydratase | 3-Dehydroshikimate -> 3,4-Dihydroxybenzoate + H2O | cytosol | 4.2.1.118 | - | -
PCADYOX: Protocatechuate 3 4 dioxygenase | 3,4-Dihydroxybenzoate + O2 -> Cis,cis-Butadiene-1,2,4-tricarboxylate + 2 H+ | cytosol | 1.13.11.3 | - | -
MUCCY_kt: 3 carboxy cis cis muconate cycloisomerase | Cis,cis-Butadiene-1,2,4-tricarboxylate + H+ -> 4-Carboxymuconolactone | cytosol | 5.5.1.2 | - | -
OXOAEL: 3-oxoadipate enol-lactone hydrolase | 5-Oxo-4,5-dihydrofuran-2-acetate + H2O -> 3-Oxoadipate + H+ | cytosol | 3.1.1.24 | - | -
3OADPCOAT: 3-oxoadipate CoA-transferase | 3-Oxoadipate + Succinyl-CoA -> 3-Oxoadipyl-CoA + Succinate | cytosol | 2.8.3.6 | - | -